Fructose and mannose metabolism in Pectobacterium sp. (strain SCC3193)
Subsystem of Path2Models BMID000000142797, a genome-scale metabolic model of Pectobacterium sp. (strain SCC3193). It holds 20 reactions and 27 genes.
The model assigns no subsystems; reactions are grouped by the KEGG pathway of their KEGG reaction, so a group may be only a fragment of its pathway. Arrows are two-way because the pipeline did not curate directions.

1. D-fructose-1,6-bisphosphate D-glyceraldehyde-3-phosphate-lyase (glycerone-phosphate-forming), EC 4.1.2.13
   D-fructofuranose 1,6-bisphosphate(4-) <=> D-glyceraldehyde 3-phosphate + glycerone phosphate  (intracellular)
   Genes: W5S_0345 or W5S_0346 or W5S_4043

2. D-glyceraldehyde-3-phosphate aldose-ketose-isomerase, EC 5.3.1.1
   glycerone phosphate <=> D-glyceraldehyde 3-phosphate  (intracellular)
   Genes: W5S_0172 or W5S_0880

3. D-Fructose 1-phosphate D-glyceraldehyde-3-phosphate-lyase, EC 4.1.2.13
   D-glyceraldehyde + glycerone phosphate <=> D-fructofuranose 1-phosphate(2-)  (intracellular)
   Genes: W5S_0345 or W5S_0346 or W5S_4043

4. Protein-N(pai)-phosphohistidine:sugar N(pai)-phosphotransferase, EC 2.7.1.69
   2 H(+) + Protein histidine + D-fructofuranose 1-phosphate(2-) <=> beta-D-fructofuranose + Protein N(pi)-phospho-L-histidine  (intracellular)
   Genes: W5S_0347 or W5S_1870 or W5S_1872

5. Protein-N(pai)-phosphohistidine:sugar N(pai)-phosphotransferase, EC 2.7.1.69
   2 H(+) + Protein histidine + D-sorbitol-6-phosphate <=> D-mannitol + Protein N(pi)-phospho-L-histidine  (intracellular)
   Genes: W5S_4625

6. Protein-N(pai)-phosphohistidine:sugar N(pai)-phosphotransferase, EC 2.7.1.69
   2 H(+) + D-mannopyranose 6-phosphate(2-) + Protein histidine <=> D-mannopyranose + Protein N(pi)-phospho-L-histidine  (intracellular)
   Genes: W5S_2159 or W5S_2160 or W5S_2161

7. Protein-N(pai)-phosphohistidine:sugar N(pai)-phosphotransferase, EC 2.7.1.69
   2 H(+) + D-glucitol 6-phosphate + Protein histidine <=> D-glucitol + Protein N(pi)-phospho-L-histidine  (intracellular)
   Genes: W5S_0876

8. ATP:D-mannose 6-phosphotransferase, EC 2.7.1.1, 2.7.1.7
   H(+) + D-mannopyranose 6-phosphate(2-) + ADP <=> D-mannopyranose + ATP  (intracellular)
   Genes: W5S_2159 or W5S_2160 or W5S_2161

9. alpha-D-Glucose aldose-ketose-isomerase, EC 5.3.1.5
   alpha-D-glucose <=> beta-D-fructofuranose  (intracellular)
   Genes: W5S_2615 or W5S_4615

10. ATP:D-fructose 6-phosphotransferase, EC 2.7.1.1, 2.7.1.4
   H(+) + ADP + beta-D-fructofuranose 6-phosphate(2-) <=> beta-D-fructofuranose + ATP  (intracellular)
   Genes: W5S_0405 or W5S_3301

11. ATP:D-fructose 1-phosphotransferase, EC 2.7.1.3
   H(+) + ADP + D-fructofuranose 1-phosphate(2-) <=> beta-D-fructofuranose + ATP  (intracellular)
   Genes: W5S_0347 or W5S_1870 or W5S_1872

12. ATP:D-fructose-1-phosphate 6-phosphotransferase, EC 2.7.1.56
   H(+) + D-fructofuranose 1,6-bisphosphate(4-) + ADP <=> ATP + D-fructofuranose 1-phosphate(2-)  (intracellular)
   Genes: W5S_1871

13. L-Rhamnulose-1-phosphate lactaldehyde-lyase, EC 4.1.2.19
   (S)-lactaldehyde + glycerone phosphate <=> L-rhamnulose 1-phosphate(2-)  (intracellular)
   Genes: W5S_0522

14. ATP:L-rhamnulose 1-phosphotransferase, EC 2.7.1.5
   H(+) + L-rhamnulose 1-phosphate(2-) + ADP <=> L-rhamnulose + ATP  (intracellular)
   Genes: W5S_0524

15. L-Rhamnose ketol-isomerase, EC 5.3.1.14
   L-rhamnulose <=> L-rhamnopyranose  (intracellular)
   Genes: W5S_0523

16. ATP:D-fructose-6-phosphate 1-phosphotransferase, EC 2.7.1.11
   H(+) + D-fructofuranose 1,6-bisphosphate(4-) + ADP <=> ATP + beta-D-fructofuranose 6-phosphate(2-)  (intracellular)
   Genes: W5S_0139 or W5S_2193 or W5S_0176 or W5S_4058

17. D-Fructose-1,6-bisphosphate 1-phosphohydrolase, EC 3.1.3.11
   H2O + D-fructofuranose 1,6-bisphosphate(4-) <=> beta-D-fructofuranose 6-phosphate(2-) + phosphate  (intracellular)
   Genes: W5S_0176 or W5S_4058 or W5S_0139 or W5S_2193

18. D-Mannitol-1-phosphate:NAD+ 5-oxidoreductase, EC 1.1.1.140, 1.1.1.17
   H(+) + NADH(2-) + beta-D-fructofuranose 6-phosphate(2-) <=> NAD(+) + D-sorbitol-6-phosphate  (intracellular)
   Genes: W5S_4624

19. D-mannose-6-phosphate aldose-ketose-isomerase, EC 5.3.1.8
   beta-D-fructofuranose 6-phosphate(2-) <=> D-mannopyranose 6-phosphate(2-)  (intracellular)
   Genes: W5S_2284

20. diphosphate:D-fructose-6-phosphate 1-phosphotransferase, EC 2.7.1.90
   H(+) + D-fructofuranose 1,6-bisphosphate(4-) + phosphate <=> diphosphate(3-) + beta-D-fructofuranose 6-phosphate(2-)  (intracellular)
   Genes: W5S_0139 or W5S_0176 or W5S_2193 or W5S_4058